39778.0 (lanl/friendlyNets): Purine metabolism
Organism: Veillonella dispar
54 reactions and 37 genes.
The model file names no subsystems; reactions are grouped by the subsystem or pathway that their identifiers have in BiGG, VMH, KEGG or MetaCyc, so a group may be only a fragment of its pathway.

1. IMP:diphosphate phospho-D-ribosyltransferase, EC 2.4.2.8
   PRPP + HYXN -> IMP + PPi + H+  (cytosol)
   Genes: VEG93989.1

2. IMP:L-aspartate ligase (GDP-forming), EC 6.3.4.4
   GTP + L-Aspartate + IMP -> Phosphate + GDP + 2 H+ + Adenylosuccinate  (cytosol)
   Genes: VEG94436.1

3. N6-(1,2-dicarboxyethyl)AMP AMP-lyase (fumarate-forming), EC 4.3.2.2
   Adenylosuccinate <-> AMP + Fumarate  (cytosol)
   Genes: VEG94438.1 or VEG94438.1

4. 1-(5'-Phosphoribosyl)-5-amino-4-(N-succinocarboxamide)-imidazole AMP-lyase, EC 4.3.2.2
   SAICAR <-> H+ + Fumarate + AICAR  (cytosol)
   Genes: VEG94438.1

5. 10-Formyltetrahydrofolate:5'-phosphoribosyl-5-amino-4-imidazolecarboxamide formyltransferase, EC 2.1.2.3
   10-Formyltetrahydrofolate + AICAR <-> Tetrahydrofolate + FAICAR  (cytosol)
   Genes: VEG92947.1

6. 10-Formyltetrahydrofolate:5'-phosphoribosylglycinamide formyltransferase, EC 2.1.2.2
   10-Formyltetrahydrofolate + GAR <-> H+ + Tetrahydrofolate + N-Formyl-GAR  (cytosol)
   Genes: VEG92946.1

7. 5'-Phosphoribosylformylglycinamide:L-glutamine amido-ligase (ADP-forming), EC 6.3.5.3
   H2O + ATP + L-Glutamine + N-Formyl-GAR -> ADP + Phosphate + L-Glutamate + H+ + 5'-Phosphoribosylformylglycinamidine  (cytosol)
   Genes: VEG92937.1 and VEG92937.1

8. 2-(Formamido)-N1-(5-phosphoribosyl)acetamidine cyclo-ligase (ADP-forming), EC 6.3.3.1
   5'-Phosphoribosylformylglycinamidine + ATP -> AIR + ADP + Phosphate + H+  (cytosol)
   Genes: VEG92945.1

9. IMP 1,2-hydrolase (decyclizing), EC 2.1.2.3, 3.5.4.10
   H2O + IMP <-> FAICAR  (cytosol)
   Genes: VEG92947.1

10. Inosine 5'-monophosphate phosphohydrolase, EC 3.1.3.5, 3.1.3.99
   H2O + IMP -> Inosine + Phosphate  (cytosol)
   Genes: VEG93416.1 or VEG93876.1 or VEG93991.1 or VEG93877.1

11. IMP:NAD+ oxidoreductase, EC 1.1.1.205
   H2O + NAD + IMP <-> NADH + H+ + XMP  (cytosol)
   Genes: VEG93411.1

12. Xanthosine-5'-phosphate:L-glutamine amido-ligase (AMP-forming), EC 6.3.5.2
   H2O + ATP + L-Glutamine + XMP -> PPi + AMP + L-Glutamate + 3 H+ + GMP  (cytosol)
   Genes: VEG92778.1 or VEG92778.1

13. inosine-5'-phosphate:NADP+ oxidoreductase (aminating), EC 1.6.6.8, 1.7.1.7
   GMP + NADPH + 2 H+ -> NADP + NH3 + IMP  (cytosol)
   Genes: VEG93099.1

14. Guanosine 5'-monophosphate phosphohydrolase, EC 3.1.3.5
   H2O + GMP -> Guanosine + Phosphate  (cytosol)
   Genes: VEG93876.1 or VEG93991.1 or VEG93877.1 or VEG93416.1

15. ATP:GMP phosphotransferase, EC 2.7.4.8
   ATP + H+ + GMP <-> ADP + GDP  (cytosol)
   Genes: VEG93668.1

16. Xanthosine 5'-phosphate phosphohydrolase, EC 3.1.3.5
   H2O + XMP -> Xanthosine + Phosphate  (cytosol)
   Genes: VEG93416.1 or VEG93876.1 or VEG93991.1 or VEG93877.1

17. hypoxanthine:NAD+ oxidoreductase, EC 1.17.1.4
   H2O + NAD + HYXN <-> XAN + NADH + H+  (cytosol)
   Genes: VEG93186.1 or VEG92869.1 or VEG93186.1 or VEG92868.1

18. xanthine:NAD+ oxidoreductase, EC 1.1.1.204, 1.17.1.4
   H2O + NAD + XAN -> Urate + NADH + H+  (cytosol)
   Genes: VEG93186.1 and (VEG92869.1 or VEG93186.1) and VEG92868.1

19. XMP:pyrophosphate phosphoribosyltransferase, EC 2.4.2.22, 2.4.2.8
   PRPP + XAN -> PPi + H+ + XMP  (cytosol)
   Genes: VEG92939.1

20. XTP pyrophosphohydrolase, EC 3.6.1.-, 3.6.1.19, 3.6.1.66
   XTP + H2O -> XMP + PPi + 2 H+  (cytosol)
   Genes: VEG93013.1

21. guanosine-3',5'-bis(diphosphate) 3'-diphosphohydrolase, EC 3.1.7.2
   Guanosine 3',5'-bis(diphosphate) + H2O -> GDP + PPi  (cytosol)
   Genes: VEG93240.1

22. ATP:AMP phosphotransferase, EC 2.7.4.3
   ATP + AMP + H+ <-> 2 ADP  (cytosol)
   Genes: VEG94126.1

23. 2'-Deoxyguanosine 5'-triphosphate:oxydized-thioredoxin 2'-oxidoreductase, EC 1.17.4.2
   GTP + trdrd -> H2O + dGTP + trdox  (cytosol)
   Genes: VEG93808.1

24. dGTP:pyruvate 2-O-phosphotransferase, EC 2.7.1.40
   dGTP + Pyruvate <-> dGDP + Phosphoenolpyruvate + H+  (cytosol)
   Genes: VEG94059.1

25. dATP:pyruvate 2-O-phosphotransferase, EC 2.7.1.40
   Pyruvate + dATP <-> Phosphoenolpyruvate + H+ + dADP  (cytosol)
   Genes: VEG94059.1

26. ATP:dAMP phosphotransferase, EC 2.7.4.11, 2.7.4.3
   dAMP + ATP + H+ <-> ADP + dADP  (cytosol)
   Genes: VEG94126.1

27. ATP:dADP phosphotransferase, EC 2.7.4.6
   ATP + dADP <-> ADP + dATP  (cytosol)
   Genes: VEG93608.1

28. ATP:(d)GMP phosphotransferase, EC 2.7.4.12, 2.7.4.8
   ATP + H+ + dGMP <-> ADP + dGDP  (cytosol)
   Genes: VEG93668.1

29. ATP:dGDP phosphotransferase, EC 2.7.4.6
   ATP + dGDP <-> ADP + dGTP  (cytosol)
   Genes: VEG93608.1

30. 2'-Deoxyguanosine 5'-triphosphate diphosphohydrolase, EC 3.6.1.-, 3.6.1.19
   H2O + dGTP -> PPi + 2 H+ + dGMP  (cytosol)
   Genes: VEG93041.1

31. 2'-Deoxyguanosine 5'-monophosphate phosphohydrolase, EC 3.1.3.5
   dGMP + H2O -> Deoxyguanosine + Phosphate  (cytosol)
   Genes: VEG93416.1 or VEG93876.1 or VEG93991.1 or VEG93877.1

32. 5-phosphoribosylamine:diphosphate phospho-alpha-D-ribosyltransferase (glutamate-amidating), EC 2.4.2.14
   H2O + L-Glutamine + PRPP -> 5-Phosphoribosylamine + PPi + L-Glutamate + H+  (cytosol)
   Genes: VEG92944.1

33. 5-Phospho-D-ribosylamine:glycine ligase (ADP-forming), EC 6.3.4.13
   ATP + Glycine + 5-Phosphoribosylamine -> ADP + Phosphate + H+ + GAR  (cytosol)
   Genes: VEG92948.1

34. ATP:GDP phosphotransferase, EC 2.7.4.6
   ATP + GDP <-> ADP + GTP  (cytosol)
   Genes: VEG93608.1

35. Adenosine 5'-monophosphate phosphohydrolase, EC 3.1.3.5
   H2O + AMP -> Adenosine + Phosphate  (cytosol)
   Genes: VEG93416.1

36. Adenosine:phosphate alpha-D-ribosyltransferase, EC 2.4.2.1
   Phosphate + Adenosine -> Adenine + Ribose 1-phosphate  (cytosol)

37. GMP:diphosphate 5-phospho-alpha-D-ribosyltransferase, EC 2.4.2.22, 2.4.2.7, 2.4.2.8
   Guanine + PRPP -> PPi + H+ + GMP  (cytosol)
   Genes: VEG93989.1

38. 5-carboxyamino-1-(5-phospho-D-ribosyl)imidazole carboxymutase, EC 5.4.99.18
   5-phosphoribosyl-5-carboxyaminoimidazole <-> 5'-Phosphoribosyl-4-carboxy-5-aminoimidazole  (cytosol)
   Genes: VEG92942.1

39. 1-(5-Phosphoribosyl)-5-amino-4-carboxyimidazole:L-aspartate ligase (ADP-forming), EC 6.3.2.6
   5'-Phosphoribosyl-4-carboxy-5-aminoimidazole + ATP + L-Aspartate -> SAICAR + ADP + Phosphate + H+  (cytosol)
   Genes: VEG92943.1

40. ATP:IDP phosphotransferase, EC 2.7.4.6
   IDP + ATP <-> ADP + ITP  (cytosol)
   Genes: VEG93608.1

41. Inosine 5'-triphosphate pyrophosphohydrolase, EC 3.6.1.-, 3.6.1.19, 3.6.1.8
   ITP + H2O -> PPi + 2 H+ + IMP  (cytosol)
   Genes: VEG93013.1

42. ADPribose ribophosphohydrolase, EC 3.6.1.-, 3.6.1.13, 3.6.1.21
   ADPribose + H2O -> AMP + 2 H+ + ribose-5-phosphate  (cytosol)
   Genes: VEG93734.1

43. 2'-Deoxyadenosine 5'-diphosphate:oxidized-thioredoxin 2'-oxidoreductase, EC 1.17.4.1
   ADP + trdrd -> H2O + dADP + trdox  (cytosol)
   Genes: VEG94298.1 or VEG94297.1

44. GTP:pyruvate 2-O-phosphotransferase, EC 2.7.1.40
   Pyruvate + GTP -> GDP + Phosphoenolpyruvate + H+  (cytosol)
   Genes: VEG94059.1

45. ATP:GTP 3'-diphosphotransferase, EC 2.7.6.5
   ATP + GTP -> Guanosine 5'-triphosphate,3'-diphosphate + AMP + 2 H+  (cytosol)
   Genes: VEG93240.1

46. GTP phosphohydrolase (vesicle-releasing), EC 3.6.1.15, 3.6.1.5, 3.6.5.1
   H2O + GTP -> Phosphate + GDP + H+  (cytosol)
   Genes: VEG93655.1

47. 2'-Deoxyadenosine 5'-monophosphate phosphohydrolase, EC 3.1.3.5
   H2O + dAMP -> Deoxyadenosine + Phosphate  (cytosol)
   Genes: VEG93876.1 or VEG93991.1 or VEG93877.1 or VEG93416.1

48. GTP diphosphohydrolase (diphosphate-forming), EC 3.6.1.19, 3.6.1.8
   H2O + GTP -> PPi + 2 H+ + GMP  (cytosol)
   Genes: VEG93041.1

49. 2'-Deoxyguanosine 5'-diphosphate:oxidized-thioredoxin 2'-oxidoreductase, EC 1.17.4.1
   GDP + trdrd -> H2O + dGDP + trdox  (cytosol)
   Genes: VEG94298.1 or VEG94297.1 or VEG93341.1 or VEG93263.1

50. ATP diphosphohydrolase (diphosphate-forming), EC 3.6.1.8
   H2O + ATP -> PPi + AMP + 2 H+  (cytosol)
   Genes: VEG93041.1

51. Guanine aminohydrolase, EC 3.5.4.3
   H2O + H+ + Guanine -> NH3 + XAN  (cytosol)
   Genes: VEG93980.1

52. 2'-Deoxyinosine-5'-triphosphate pyrophosphohydrolase, EC 3.6.1.-, 3.6.1.19
   dITP + H2O -> dIMP + PPi + 2 H+  (cytosol)
   Genes: VEG93013.1

53. 2'-Deoxyadenosine 5'-triphosphate:oxydized-thioredoxin 2'-oxidoreductase, EC 1.17.4.2
   ATP + trdrd -> H2O + dATP + trdox  (cytosol)
   Genes: VEG93808.1

54. rxn04457
   5-Hydroxy-2-oxo-4-ureido-2,5-dihydro-1H-imidazole-5-carboxylate -> (R)-Allantoin + CO2  (cytosol)

Genes: VEG93989.1, VEG94438.1, VEG93186.1, VEG92869.1, VEG92868.1, VEG93013.1, VEG93240.1, VEG93099.1, VEG94126.1, VEG93876.1, VEG93991.1, VEG93877.1, VEG93416.1, VEG94059.1, VEG92778.1, VEG93808.1, VEG92944.1, VEG93608.1, VEG94436.1, VEG93668.1, VEG92943.1, VEG92939.1, VEG92947.1, VEG92942.1, VEG93734.1, VEG92948.1, VEG94298.1, VEG94297.1, VEG92945.1, VEG93411.1, VEG93655.1, VEG93041.1, VEG92937.1, VEG93341.1, VEG93263.1, VEG93980.1, VEG92946.1